One subsystem of Path2Models BMID000000141677, a genome-scale metabolic model of Azotobacter vinelandii (strain DJ / ATCC BAA-1303): 3 reactions and 2 genes.
The model assigns no subsystems; reactions are grouped by the KEGG pathway of their KEGG reaction, so a group may be only a fragment of its pathway. Arrows are two-way because the pipeline did not curate directions.

- 2 Farnesyl diphosphate <-> diphosphate(3-) + presqualene diphosphate in the intracellular. farnesyl-diphosphate:farnesyl-diphosphate farnesyltransferase (EC 2.5.1.-, 2.5.1.103, 2.5.1.21, 2.5.1.96), encoded by Avin_20770 or MetaCyc_GJ0M_2084_MONOMER.
- H(+) + presqualene diphosphate + NADPH <-> diphosphate(3-) + squalene + NADP(+) in the intracellular. presqualene-diphosphate diphosphate-lyase (reducing, squalene-forming) (EC 1.3.1.-, 1.3.1.96, 2.5.1.21), encoded by Avin_20770 or MetaCyc_GJ0M_2084_MONOMER.
- H(+) + squalene + dioxygen + NADPH <-> (S)-2,3-epoxysqualene + H2O + NADP(+) in the intracellular. squalene,NADPH:oxygen oxidoreductase (2,3-epoxidizing) (EC 1.14.13.132, 1.14.99.7), no gene assigned.

Subsystem: Steroid biosynthesis